Cecum.out.p_ctg.gfa.seq.fa.len.linear.fa.bin.684 (ParkinsonLab/ChickenGIT_modeling): ammonia assimilation cycle III
Organism: an organism or community that the file does not name
3 reactions and 1 gene.

- ATP + NH3 + L-Glutamate -> Phosphate + H+ + ADP + L-Glutamine in the cytosol. L-Glutamate:ammonia ligase (ADP-forming) (EC 6.3.1.2), encoded by sequence_2_76442_75318. KEGG R00253; MetaNetX MNXR100024.
- ATP + NH3 + Undecaprenyl-diphospho-N-acetylmuramoyl-(N-acetylglucosamine)-L-alanyl-D-glutamyl-L-lysyl-D-alanyl-D-alanine -> Phosphate + H+ + ADP + Undecaprenyl-diphospho-N-acetylmuramoyl-(N-acetylglucosamine)-L-alanyl-D-glutaminyl-L-lysyl-D-alanyl-D-alanine in the cytosol. glutamine synthetase, putative (EC 6.3.1.2), encoded by sequence_2_76442_75318.
- ATP + NH3 + Undecaprenyl-diphospho-N-acetylmuramoyl--N-acetylglucosamine-L-ala-D-glu-meso-2-6-diaminopimeloyl-D-ala-D-ala -> Phosphate + H+ + ADP + Undecaprenyl-diphospho-N-acetylmuramoyl-(N-acetylglucosamine)-L-alanyl-D-glutaminyl-meso-2,6-diaminopimeloyl-D-alanyl-D-alanine in the cytosol. glutamine synthetase, putative (EC 6.3.1.2), encoded by sequence_2_76442_75318.